One subsystem of Lactobacillus rhamnosus strain Lrh44 (Tjmoutinho/Lactobacillus), a genome-scale metabolic model of Lacticaseibacillus rhamnosus: 15 reactions and 18 genes.
The model file names no subsystems; reactions are grouped by the subsystem or pathway that their identifiers have in BiGG, VMH, KEGG or MetaCyc, so a group may be only a fragment of its pathway.

1. 5-Amino-2-oxopentanoate:2-oxoglutarate aminotransferase, EC 2.6.1.9
   2-Oxoglutarate + L-histidinol-phosphate <-> L-Glutamate + imidazole acetol-phosphate  (cytosol)
   Genes: 47715_._173_._peg_._461 or 47715_._173_._peg_._613

2. N-Formyl-L-glutamate amidohydrolase, EC 3.5.1.68
   H2O + N-Formyl-L-glutamate <-> L-Glutamate + Formate  (cytosol)
   Genes: 47715_._173_._peg_._1714

3. N-Formimino-L-glutamate formiminohydrolase, EC 3.5.3.8
   L-Glutamate + Formamide -> H2O + N-Formimino-L-glutamate  (cytosol)
   Genes: 47715_._173_._peg_._2452

4. 5-Formiminotetrahydrofolate:L-glutamate N-formiminotransferase, EC 2.1.2.5
   L-Glutamate + 5-Formiminotetrahydrofolate <-> Tetrahydrofolate + N-Formimino-L-glutamate  (cytosol)
   Genes: 47715_._173_._peg_._1214 or 47715_._173_._peg_._2152

5. N-Formyl-L-aspartate amidohydrolase, EC 3.5.1.15, 3.5.1.8
   H2O + N-Formyl-L-aspartate <-> L-Aspartate + Formate  (cytosol)
   Genes: 47715_._173_._peg_._480

6. 1-(5-phospho-D-ribosyl)-ATP:diphosphate phospho-alpha-D-ribosyl-transferase, EC 2.4.2.17
   ATP + PRPP -> PPi + H+ + Phosphoribosyl-ATP  (cytosol)
   Genes: 47715_._173_._peg_._463

7. Phosphoribosyl-ATP pyrophosphohydrolase, EC 3.6.1.31
   H2O + Phosphoribosyl-ATP -> PPi + 2 H+ + Phosphoribosyl-AMP  (cytosol)
   Genes: (47715_._173_._peg_._614 or 47715_._173_._peg_._615) and 47715_._173_._peg_._615

8. 1-(5-phospho-D-ribosyl)-AMP 1,6-hydrolase, EC 3.5.4.19
   H2O + Phosphoribosyl-AMP <-> phosphoribosylformiminoaicar-phosphate  (cytosol)
   Genes: (47715_._173_._peg_._614 or 47715_._173_._peg_._615) and 47715_._173_._peg_._615

9. N-(5'-Phospho-D-ribosylformimino)-5-amino-1- (5''-phospho-D-ribosyl)-4-imidazolecarboxamide ketol-isomerase, EC 5.3.1.16
   H+ + phosphoribosylformiminoaicar-phosphate <-> phosphoribulosylformimino-AICAR-phosphate  (cytosol)
   Genes: 47715_._173_._peg_._617

10. Imidazole-glycerol-3-phosphate synthase, EC 2.4.2.-, 4.1.3.-, 4.3.2.10
   L-Glutamine + phosphoribulosylformimino-AICAR-phosphate -> L-Glutamate + 2 H+ + D-erythro-imidazol-glycerol-phosphate + AICAR  (cytosol)
   Genes: 47715_._173_._peg_._616

11. D-erythro-1-(Imidazol-4-yl)glycerol 3-phosphate hydro-lyase, EC 4.2.1.19
   D-erythro-imidazol-glycerol-phosphate -> H2O + imidazole acetol-phosphate  (cytosol)
   Genes: 47715_._173_._peg_._1285 or 47715_._173_._peg_._104

12. L-Histidinol-phosphate phosphohydrolase, EC 3.1.3.15
   H2O + L-histidinol-phosphate -> Phosphate + L-Histidinol  (cytosol)
   Genes: 47715_._173_._peg_._3235

13. L-Histidinol:NAD+ oxidoreductase, EC 1.1.1.23
   NAD + L-Histidinol <-> NADH + H+ + L-Histidinal  (cytosol)
   Genes: (47715_._173_._peg_._465 or 47715_._173_._peg_._813) or (47715_._173_._peg_._465 or 47715_._173_._peg_._813)

14. L-Histidinal:NAD+ oxidoreductase, EC 1.1.1.23
   H2O + NAD + L-Histidinal -> NADH + 2 H+ + L-Histidine  (cytosol)
   Genes: (47715_._173_._peg_._465 or 47715_._173_._peg_._813) or (47715_._173_._peg_._465 or 47715_._173_._peg_._813)

15. beta-Alanyl-N(pai)-methyl-L-histidine hydrolase, EC 3.4.13.20, 3.4.13.5
   H2O + Anserine <-> beta-Alanine + 1-Methylhistidine  (cytosol)
   Genes: 47715_._173_._peg_._408

Subsystem: Histidine metabolism